Coproplasma_stercorigallinarum_corn_gapFilled_adapted (ParkinsonLab/Chicken_microbiome): UDP-alpha-D-galactose biosynthesis
Organism: an organism or community that the file does not name
3 reactions and 2 genes.

1. UDPglucose 4-epimerase (rxn00214_c0), EC 5.1.3.2
   UDP-glucose <-> UDP-galactose  (cytosol)
   Genes: k141_52_1231_2235

2. UDP-N-acetyl-D-glucosamine 4-epimerase (rxn00295_c0), EC 5.1.3.7
   UDP-N-acetylglucosamine <-> UDP-N-acetyl-D-galactosamine  (cytosol)
   Genes: k141_52_1231_2229

3. dTDPglucose 4-epimerase (rxn02138_c0), EC 5.1.3.2
   dTDPglucose <-> dTDP-galactose  (cytosol)
   Genes: k141_52_1231_2235